Ethylbenzene degradation in Azotobacter vinelandii CA
Subsystem of Path2Models BMID000000142427, a genome-scale metabolic model of Azotobacter vinelandii CA. It holds 1 reaction and 1 gene.
The model assigns no subsystems; reactions are grouped by the KEGG pathway of their KEGG reaction, so a group may be only a fragment of its pathway. Arrows are two-way because the pipeline did not curate directions.

1. R05440 (MNXR16109_i), EC 1.14.12.-
   H(+) + NADH(2-) + ethylbenzene + dioxygen ⇌ cis-1,2-dihydro-3-ethylcatechol + NAD(+)  (intracellular)
   Genes: AvCA_42200